Path2Models BMID000000141478: Arachidonic acid metabolism
Organism: Acinetobacter baumannii (strain ATCC 17978 / NCDC KC 755)
4 reactions and 4 genes.
The model assigns no subsystems; reactions are grouped by the KEGG pathway of their KEGG reaction, so a group may be only a fragment of its pathway. Arrows are two-way because the pipeline did not curate directions.

1. Glutathione: 15-HPETE oxidoreductase (MNXR17089_i), EC 1.11.1.9
   15(S)-HPETE(1-) + 2 glutathione <-> glutathione disulfide(2-) + H2O + 15(S)-HETE(1-)  (intracellular)
   Genes: A1S_0159 or A1S_1470
   KEGG R07035

2. Glutathione: 5-HPETE oxidoreductase (MNXR60350_i), EC 1.11.1.9
   2 glutathione + 5(S)-HPTE <-> glutathione disulfide(2-) + H2O + 5-hydroxy-6E,8Z,11Z,14Z-icosatetraenoate  (intracellular)
   Genes: A1S_0159 or A1S_1470
   KEGG R07034

3. Phosphatidylcholine 2-acylhydrolase (MNXR48431_i), EC 3.1.1.4
   arachidonate + 1-acylglycerophosphocholine <-> a 1,2-diacyl-sn-glycero-3-phosphocholine + H2O  (intracellular)
   Genes: A1S_1919
   KEGG R01317

4. (5-Glutamyl)-peptide:amino-acid 5-glutamyltransferase (MNXR59551_i), EC 2.3.2.2
   H(+) + an L-amino acid + leukotriene C4 <-> 5-L-glutamyl amino acid + leukotriene D4  (intracellular)
   Genes: A1S_0910
   KEGG R03867